Glycine, serine and threonine metabolism in Homo sapiens
Subsystem of ecModel_batch (SysBioChalmers/EnzymeConstrained_humanModels), a genome-scale metabolic model of Homo sapiens. It holds 174 reactions and 58 genes.

1. HMR_9718, EC 2.7.1.39
   ATP + homoserine → ADP + H+ + O-phospho-L-homoserine  (cytosol)

2. HMR_9486, EC 4.2.3.1
   H2O + O-phospho-L-homoserine → Pi + threonine  (cytosol)
   Genes: THNSL1

3. HMR_4284
   threonine → acetaldehyde + glycine  (cytosol)

4. (No1)
   glycine [cytosol] + SAM [cytosol] + 5.3522e-06 prot_Q14749 [extracellular] → H+ [cytosol] + SAH [cytosol] + sarcosine [cytosol]
   Genes: GNMT

5. (arm)
   formaldehyde + H+ + NADPH + sarcosine → pmet_HMR_4700  (cytosol)
   Genes: PDPR or DMGDH

6. (No1)
   pmet_HMR_4700 [cytosol] + 0.00092593 prot_Q8NCN5 [extracellular] → dimethylglycine [cytosol] + H2O [cytosol] + NADP+ [cytosol]
   Genes: PDPR

7. (reversible) (arm)
   dimethylglycine + H2O + NADP+ → pmet_HMR_4700_REV  (cytosol)
   Genes: PDPR or DMGDH

8. (reversible) (No1)
   0.00092593 prot_Q8NCN5 [extracellular] + pmet_HMR_4700_REV [cytosol] → formaldehyde [cytosol] + H+ [cytosol] + NADPH [cytosol] + sarcosine [cytosol]
   Genes: PDPR

9. (reversible) (No2)
   0.00092593 prot_Q9UI17 [extracellular] + pmet_HMR_4700_REV [cytosol] → formaldehyde [cytosol] + H+ [cytosol] + NADPH [cytosol] + sarcosine [cytosol]
   Genes: DMGDH

10. (No2)
   pmet_HMR_4700 [cytosol] + 0.00092593 prot_Q9UI17 [extracellular] → dimethylglycine [cytosol] + H2O [cytosol] + NADP+ [cytosol]
   Genes: DMGDH

11. (No1)
   arginine [cytosol] + glycine [cytosol] + 7.782e-06 prot_P50440 [extracellular] → guanidinoacetate [cytosol] + ornithine [cytosol]
   Genes: GATM

12. (reversible) (No1)
   guanidinoacetate [cytosol] + ornithine [cytosol] + 7.782e-06 prot_P50440 [extracellular] → arginine [cytosol] + glycine [cytosol]
   Genes: GATM

13. Formation of Hexanoyl-Glycine (No1)
   glycine [cytosol] + hexanoyl-CoA [cytosol] + 6.0386e-05 prot_Q6IB77 [extracellular] → CoA [cytosol] + H+ [cytosol] + Hexanoyl-Glycine [cytosol]
   Genes: GLYAT

14. Formation of Suberyl-Glycine (No1)
   glycine [cytosol] + Suberyl Coenzyme A [cytosol] + 8.6806e-05 prot_Q6IB77 [extracellular] → CoA [cytosol] + H+ [cytosol] + Suberyl-Glycine [cytosol]
   Genes: GLYAT

15. (reversible) (No1)
   5,10-methylene-THF [cytosol] + glycine [cytosol] + H2O [cytosol] + 5.5556e-05 prot_P34896 [extracellular] → serine [cytosol] + THF [cytosol]
   Genes: SHMT1

16. (No1)
   serine [cytosol] + THF [cytosol] + 3.1037e-05 prot_P34896 [extracellular] → 5,10-methylene-THF [cytosol] + glycine [cytosol] + H2O [cytosol]
   Genes: SHMT1

17. (arm)
   serine → pmet_HMR_3883  (cytosol)
   Genes: SDS or SDSL or SRR

18. (No1)
   pmet_HMR_3883 [cytosol] + 2.0276e-06 prot_P20132 [extracellular] → H+ [cytosol] + NH3 [cytosol] + pyruvate [cytosol]
   Genes: SDS

19. (No1)
   pyruvate [cytosol] + serine [cytosol] + 0.0007716 prot_P21549 [extracellular] → alanine [cytosol] + hydroxypyruvate [cytosol]
   Genes: AGXT

20. (arm)
   alanine + GSH → pmet_HMR_4937  (cytosol)
   Genes: GGT5 or GGT1 or GGTLC2 or GGT7 or ENSG00000133475 or GGT6 or GGTLC3

21. (No1)
   pmet_HMR_4937 [cytosol] + 2.4155e-07 prot_P36269 [extracellular] → cys-gly [cytosol] + gamma-L-glutamyl-L-alanine [cytosol]
   Genes: GGT5

22. (reversible) (arm)
   cys-gly + gamma-L-glutamyl-L-alanine → pmet_HMR_4937_REV  (cytosol)
   Genes: GGT5 or GGT1 or GGTLC2 or GGT7 or ENSG00000133475 or GGT6 or GGTLC3

23. (reversible) (No1)
   2.4155e-07 prot_P36269 [extracellular] + pmet_HMR_4937_REV [cytosol] → alanine [cytosol] + GSH [cytosol]
   Genes: GGT5

24. (reversible) (No1)
   acetate [cytosol] + alanine [cytosol] + 1.5694e-06 prot_Q03154 [extracellular] → H2O [cytosol] + N-acetyl-L-alanine [cytosol]
   Genes: ACY1

25. (No1)
   H2O [cytosol] + N-acetyl-L-alanine [cytosol] + 1.5694e-06 prot_Q03154 [extracellular] → acetate [cytosol] + alanine [cytosol]
   Genes: ACY1

26. (reversible) (No2)
   2.4155e-07 prot_P19440 [extracellular] + pmet_HMR_4937_REV [cytosol] → alanine [cytosol] + GSH [cytosol]
   Genes: GGT1

27. (reversible) (No3)
   2.4155e-07 prot_Q14390 [extracellular] + pmet_HMR_4937_REV [cytosol] → alanine [cytosol] + GSH [cytosol]
   Genes: GGTLC2

28. (reversible) (No4)
   2.4155e-07 prot_Q9UJ14 [extracellular] + pmet_HMR_4937_REV [cytosol] → alanine [cytosol] + GSH [cytosol]
   Genes: GGT7

29. (reversible) (No5)
   2.4155e-07 prot_P36268 [extracellular] + pmet_HMR_4937_REV [cytosol] → alanine [cytosol] + GSH [cytosol]
   Genes: ENSG00000133475

30. (reversible) (No6)
   2.4155e-07 prot_Q6P531 [extracellular] + pmet_HMR_4937_REV [cytosol] → alanine [cytosol] + GSH [cytosol]
   Genes: GGT6

31. (reversible) (No7)
   2.4155e-07 prot_B5MD39 [extracellular] + pmet_HMR_4937_REV [cytosol] → alanine [cytosol] + GSH [cytosol]
   Genes: GGTLC3

32. (No2)
   pmet_HMR_4937 [cytosol] + 2.4155e-07 prot_P19440 [extracellular] → cys-gly [cytosol] + gamma-L-glutamyl-L-alanine [cytosol]
   Genes: GGT1

33. (No3)
   pmet_HMR_4937 [cytosol] + 2.4155e-07 prot_Q14390 [extracellular] → cys-gly [cytosol] + gamma-L-glutamyl-L-alanine [cytosol]
   Genes: GGTLC2

34. (No4)
   pmet_HMR_4937 [cytosol] + 2.4155e-07 prot_Q9UJ14 [extracellular] → cys-gly [cytosol] + gamma-L-glutamyl-L-alanine [cytosol]
   Genes: GGT7

35. (No5)
   pmet_HMR_4937 [cytosol] + 2.4155e-07 prot_P36268 [extracellular] → cys-gly [cytosol] + gamma-L-glutamyl-L-alanine [cytosol]
   Genes: ENSG00000133475

36. (No6)
   pmet_HMR_4937 [cytosol] + 2.4155e-07 prot_Q6P531 [extracellular] → cys-gly [cytosol] + gamma-L-glutamyl-L-alanine [cytosol]
   Genes: GGT6

37. (No7)
   pmet_HMR_4937 [cytosol] + 2.4155e-07 prot_B5MD39 [extracellular] → cys-gly [cytosol] + gamma-L-glutamyl-L-alanine [cytosol]
   Genes: GGTLC3

38. (No1)
   hydroxypyruvate [cytosol] + 2.0126e-08 prot_Q5T013 [extracellular] → 2-hydroxy-3-oxopropanoate [cytosol]
   Genes: HYI

39. (No2)
   pmet_HMR_3883 [cytosol] + 2.0276e-06 prot_Q96GA7 [extracellular] → H+ [cytosol] + NH3 [cytosol] + pyruvate [cytosol]
   Genes: SDSL

40. (No3)
   pmet_HMR_3883 [cytosol] + 0.00019701 prot_Q9GZT4 [extracellular] → H+ [cytosol] + NH3 [cytosol] + pyruvate [cytosol]
   Genes: SRR

41. (arm)
   serine → pmet_HMR_4200  (cytosol)
   Genes: SDS or SDSL or SRR

42. (No1)
   2.0276e-06 prot_P20132 [extracellular] + pmet_HMR_4200 [cytosol] → dehydroalanine [cytosol] + H2O [cytosol]
   Genes: SDS

43. (arm)
   dehydroalanine + H2O → pmet_HMR_3974  (cytosol)
   Genes: SDS or SDSL or SRR

44. (No1)
   2.0276e-06 prot_P20132 [extracellular] + pmet_HMR_3974 [cytosol] → H+ [cytosol] + NH3 [cytosol] + pyruvate [cytosol]
   Genes: SDS

45. (No2)
   2.0276e-06 prot_Q96GA7 [extracellular] + pmet_HMR_3974 [cytosol] → H+ [cytosol] + NH3 [cytosol] + pyruvate [cytosol]
   Genes: SDSL

46. (No3)
   0.00019701 prot_Q9GZT4 [extracellular] + pmet_HMR_3974 [cytosol] → H+ [cytosol] + NH3 [cytosol] + pyruvate [cytosol]
   Genes: SRR

47. (No2)
   2.0276e-06 prot_Q96GA7 [extracellular] + pmet_HMR_4200 [cytosol] → dehydroalanine [cytosol] + H2O [cytosol]
   Genes: SDSL

48. (No3)
   0.00019701 prot_Q9GZT4 [extracellular] + pmet_HMR_4200 [cytosol] → dehydroalanine [cytosol] + H2O [cytosol]
   Genes: SRR

49. (No1)
   5 ATP [cytosol] + 5 glutamate [cytosol] + THF [cytosol] + 0.00023742 prot_Q05932 [extracellular] → 5 ADP [cytosol] + 5 Pi [cytosol] + THF-hexaglutamate [cytosol]
   Genes: FPGS

50. (No1)
   5 H2O [cytosol] + THF-hexaglutamate [cytosol] + 5.763e-06 prot_Q92820 [extracellular] → 5 glutamate [cytosol] + THF [cytosol]
   Genes: GGH

51. (No1)
   3-phosphonooxypyruvate [cytosol] + glutamate [cytosol] + 0.00015873 prot_Q9Y617 [extracellular] → 3-phosphoserine [cytosol] + AKG [cytosol]
   Genes: PSAT1

52. (arm)
   3-phosphoserine + H2O → pmet_HMR_3843  (cytosol)
   Genes: VPS29 or PSPH

53. (No1)
   pmet_HMR_3843 [cytosol] + 3.4549e-07 prot_Q9UBQ0 [extracellular] → Pi [cytosol] + serine [cytosol]
   Genes: VPS29

54. (No2)
   pmet_HMR_3843 [cytosol] + 3.4549e-07 prot_P78330 [extracellular] → Pi [cytosol] + serine [cytosol]
   Genes: PSPH

55. (reversible) (No1)
   3-phosphoserine [cytosol] + AKG [cytosol] + 3.4722e-05 prot_Q9Y617 [extracellular] → 3-phosphonooxypyruvate [cytosol] + glutamate [cytosol]
   Genes: PSAT1

56. (reversible) (arm)
   3-phosphonooxypyruvate + H+ + NADH → pmet_HMR_3839_REV  (cytosol)
   Genes: PHGDH or UBAC2

57. (reversible) (No1)
   3.5251e-08 prot_O43175 [extracellular] + pmet_HMR_3839_REV [cytosol] → 3-phospho-D-glycerate [cytosol] + NAD+ [cytosol]
   Genes: PHGDH

58. (arm)
   3-phospho-D-glycerate + NAD+ → pmet_HMR_3839  (cytosol)
   Genes: PHGDH or UBAC2

59. (No1)
   8.9318e-07 prot_O43175 [extracellular] + pmet_HMR_3839 [cytosol] → 3-phosphonooxypyruvate [cytosol] + H+ [cytosol] + NADH [cytosol]
   Genes: PHGDH

60. (No2)
   pmet_HMR_3839 [cytosol] + 8.9318e-07 prot_Q8NBM4 [extracellular] → 3-phosphonooxypyruvate [cytosol] + H+ [cytosol] + NADH [cytosol]
   Genes: UBAC2

61. (reversible) (No2)
   3.5251e-08 prot_Q8NBM4 [extracellular] + pmet_HMR_3839_REV [cytosol] → 3-phospho-D-glycerate [cytosol] + NAD+ [cytosol]
   Genes: UBAC2

62. (arm)
   threonine → pmet_HMR_4348  (cytosol)
   Genes: SDS or SDSL

63. (No1)
   2.0276e-06 prot_P20132 [extracellular] + pmet_HMR_4348 [cytosol] → 2-oxobutyrate [cytosol] + H+ [cytosol] + NH3 [cytosol]
   Genes: SDS

64. HMR_8442, EC 1.2.7.2
   2-oxobutyrate + CoA + NAD+ → CO2 + NADH + propanoyl-CoA  (cytosol)

65. (No2)
   2.0276e-06 prot_Q96GA7 [extracellular] + pmet_HMR_4348 [cytosol] → 2-oxobutyrate [cytosol] + H+ [cytosol] + NH3 [cytosol]
   Genes: SDSL

66. (No1)
   ATP [cytosol] + glycerate [cytosol] + 1.3889e-06 prot_Q8IVS8 [extracellular] → 3-phospho-D-glycerate [cytosol] + ADP [cytosol] + H+ [cytosol]
   Genes: GLYCTK

67. (No1)
   ATP [mitochondria] + glycerate [mitochondria] + 1.3889e-06 prot_Q8IVS8 [extracellular] → 3-phospho-D-glycerate [mitochondria] + ADP [mitochondria] + H+ [mitochondria]
   Genes: GLYCTK

68. (arm)
   H2O + O2 + sarcosine → pmet_HMR_3849  (peroxisome)
   Genes: SARDH or PIPOX

69. (No1)
   0.0042735 prot_Q9UL12 [extracellular] + pmet_HMR_3849 [peroxisome] → formaldehyde [peroxisome] + glycine [peroxisome] + H2O2 [peroxisome]
   Genes: SARDH

70. (No1)
   glycine [peroxisome] + H2O [peroxisome] + O2 [peroxisome] + 0.00030864 prot_P14920 [extracellular] → glyoxalate [peroxisome] + H+ [peroxisome] + H2O2 [peroxisome] + NH3 [peroxisome]
   Genes: DAO

71. (No1)
   alanine [peroxisome] + glyoxalate [peroxisome] + 2.1204e-06 prot_P21549 [extracellular] → glycine [peroxisome] + pyruvate [peroxisome]
   Genes: AGXT

72. (No1)
   pyruvate [peroxisome] + serine [peroxisome] + 0.0007716 prot_P21549 [extracellular] → alanine [peroxisome] + hydroxypyruvate [peroxisome]
   Genes: AGXT

73. (No2)
   pmet_HMR_3849 [peroxisome] + 2.7503e-06 prot_Q9P0Z9 [extracellular] → formaldehyde [peroxisome] + glycine [peroxisome] + H2O2 [peroxisome]
   Genes: PIPOX

74. (No1)
   aminoacetone [cytosol] + H2O [cytosol] + O2 [cytosol] + 0.00019026 prot_Q16853 [extracellular] → H+ [cytosol] + H2O2 [cytosol] + methylglyoxal [cytosol] + NH3 [cytosol]
   Genes: AOC3

75. (No1)
   H+ [cytosol] + methylglyoxal [cytosol] + NADH [cytosol] + 1.2626e-09 prot_Q9UBQ7 [extracellular] → D-lactaldehyde [cytosol] + NAD+ [cytosol]
   Genes: GRHPR

76. (No1)
   choline [cytosol] + NAD+ [cytosol] + 1.7156e-06 prot_Q8NE62 [extracellular] → betaine [cytosol] + H+ [cytosol] + NADH [cytosol]
   Genes: CHDH

77. (No1)
   betaine [cytosol] + H2O [cytosol] + NAD+ [cytosol] + 7.9365e-05 prot_P49419 [extracellular] → betaine [cytosol] + 2 H+ [cytosol] + NADH [cytosol]
   Genes: ALDH7A1

78. (arm)
   betaine + homocysteine → pmet_HMR_4699  (cytosol)
   Genes: BHMT2 or BHMT

79. (No1)
   pmet_HMR_4699 [cytosol] + 0.0074074 prot_Q9H2M3 [extracellular] → dimethylglycine [cytosol] + methionine [cytosol]
   Genes: BHMT2

80. (No2)
   pmet_HMR_4699 [cytosol] + 3.1566e-06 prot_Q93088 [extracellular] → dimethylglycine [cytosol] + methionine [cytosol]
   Genes: BHMT

81. (No1)
   betaine [cytosol] + H2O [cytosol] + NADP+ [cytosol] + 1.0064e-06 prot_P49419 [extracellular] → betaine [cytosol] + 2 H+ [cytosol] + NADPH [cytosol]
   Genes: ALDH7A1

82. (No1)
   dimethylglycine [mitochondria] + FAD [mitochondria] + H2O [mitochondria] + 0.00092593 prot_Q9UI17 [extracellular] → FADH2 [mitochondria] + formaldehyde [mitochondria] + sarcosine [mitochondria]
   Genes: DMGDH

83. (No1)
   choline [mitochondria] + FAD [mitochondria] + 1.7156e-06 prot_Q8NE62 [extracellular] → betaine [mitochondria] + FADH2 [mitochondria]
   Genes: CHDH

84. (No1)
   betaine [mitochondria] + H2O [mitochondria] + NAD+ [mitochondria] + 7.9365e-05 prot_P49419 [extracellular] → betaine [mitochondria] + 2 H+ [mitochondria] + NADH [mitochondria]
   Genes: ALDH7A1

85. HMR_3860
   H+ + L-2-amino-3-oxobutanoic acid → aminoacetone + CO2  (mitochondria)

86. Acetylation of Glycine
   acetyl-CoA + glycine → CoA + H+ + Acetyl-Glycine  (mitochondria)

87. Acetylation of Threonine
   acetyl-CoA + threonine → CoA + H+ + Acetyl-Threonine  (mitochondria)

88. Acetylation of Homoserine
   acetyl-CoA + homoserine → CoA + H+ + Acetylhomoserine  (mitochondria)

89. (arm)
   CoA + H+ + isobutyrylglycine → pmet_HMR_3750  (mitochondria)
   Genes: GLYAT or GLYATL2 or GLYATL1

90. (No1)
   pmet_HMR_3750 [mitochondria] + 2.1411e-05 prot_Q6IB77 [extracellular] → glycine [mitochondria] + isobutyryl-CoA [mitochondria]
   Genes: GLYAT

91. (arm)
   2-methylbutyryl-CoA + glycine → pmet_HMR_3782  (mitochondria)
   Genes: GLYAT or GLYATL2 or GLYATL1

92. (No1)
   8.6806e-05 prot_Q6IB77 [extracellular] + pmet_HMR_3782 [mitochondria] → 2-methylbutyrylglycine [mitochondria] + CoA [mitochondria] + H+ [mitochondria]
   Genes: GLYAT

93. (reversible) (arm)
   2-methylbutyrylglycine + CoA + H+ → pmet_HMR_3782_REV  (mitochondria)
   Genes: GLYAT or GLYATL2 or GLYATL1

94. (reversible) (No1)
   2.1411e-05 prot_Q6IB77 [extracellular] + pmet_HMR_3782_REV [mitochondria] → 2-methylbutyryl-CoA [mitochondria] + glycine [mitochondria]
   Genes: GLYAT

95. (No1)
   2-methylbutyryl-CoA [mitochondria] + FAD [mitochondria] + 6.825e-06 prot_P45954 [extracellular] → FADH2 [mitochondria] + tiglyl-CoA [mitochondria]
   Genes: ACADSB

96. Formation of Tiglylglycine (No1)
   glycine [mitochondria] + tiglyl-CoA [mitochondria] + 8.6806e-05 prot_Q6IB77 [extracellular] → CoA [mitochondria] + H+ [mitochondria] + Tiglyl Glycine [mitochondria]
   Genes: GLYAT

97. Formation of Tiglylglycine (reversible) (No1)
   CoA [mitochondria] + H+ [mitochondria] + Tiglyl Glycine [mitochondria] + 2.1411e-05 prot_Q6IB77 [extracellular] → glycine [mitochondria] + tiglyl-CoA [mitochondria]
   Genes: GLYAT

98. (arm)
   glycine + H+ + succinyl-CoA → pmet_HMR_4742  (mitochondria)
   Genes: ALAS1 or ALAS2 or CPNE7

99. (No1)
   0.00030193 prot_P13196 [extracellular] + pmet_HMR_4742 [mitochondria] → 5-aminolevulinate [mitochondria] + CO2 [mitochondria] + CoA [mitochondria]
   Genes: ALAS1

100. (No2)
   0.00030193 prot_P22557 [extracellular] + pmet_HMR_4742 [mitochondria] → 5-aminolevulinate [mitochondria] + CO2 [mitochondria] + CoA [mitochondria]
   Genes: ALAS2

101. (No3)
   0.00030193 prot_Q9UBL6 [extracellular] + pmet_HMR_4742 [mitochondria] → 5-aminolevulinate [mitochondria] + CO2 [mitochondria] + CoA [mitochondria]
   Genes: CPNE7

102. (No1)
   5,10-methylene-THF [mitochondria] + glycine [mitochondria] + H2O [mitochondria] + 5.5556e-05 prot_P34897 [extracellular] → serine [mitochondria] + THF [mitochondria]
   Genes: SHMT2

103. (reversible) (No1)
   serine [mitochondria] + THF [mitochondria] + 3.1037e-05 prot_P34897 [extracellular] → 5,10-methylene-THF [mitochondria] + glycine [mitochondria] + H2O [mitochondria]
   Genes: SHMT2

104. (No1)
   glycine [mitochondria] + H+ [mitochondria] + lipoamide [mitochondria] + 4.2801e-07 prot_P09622 [extracellular] + 4.2801e-07 prot_P23378 [extracellular] + 4.2801e-07 prot_P23434 [extracellular] + 4.2801e-07 prot_P48728 [extracellular] → CO2 [mitochondria] + S-aminomethyldihydrolipoamide [mitochondria]
   Genes: DLD and GCSH and AMT and GLDC

105. (No1)
   S-aminomethyldihydrolipoamide [mitochondria] + THF [mitochondria] + 3.0899e-07 prot_P09622 [extracellular] + 3.0899e-07 prot_P23378 [extracellular] + 3.0899e-07 prot_P23434 [extracellular] + 3.0899e-07 prot_P48728 [extracellular] → 5,10-methylene-THF [mitochondria] + dihydrolipoamide [mitochondria] + H+ [mitochondria] + NH3 [mitochondria]
   Genes: DLD and GCSH and AMT and GLDC

106. (reversible) (No1)
   dihydrolipoamide [mitochondria] + NAD+ [mitochondria] + 3.0899e-07 prot_P09622 [extracellular] + 3.0899e-07 prot_P23378 [extracellular] + 3.0899e-07 prot_P23434 [extracellular] + 3.0899e-07 prot_P48728 [extracellular] → H+ [mitochondria] + lipoamide [mitochondria] + NADH [mitochondria]
   Genes: DLD and GCSH and AMT and GLDC

107. (No1)
   H+ [mitochondria] + lipoamide [mitochondria] + NADH [mitochondria] + 4.2801e-07 prot_P09622 [extracellular] + 4.2801e-07 prot_P23378 [extracellular] + 4.2801e-07 prot_P23434 [extracellular] + 4.2801e-07 prot_P48728 [extracellular] → dihydrolipoamide [mitochondria] + NAD+ [mitochondria]
   Genes: DLD and GCSH and AMT and GLDC

108. (No1)
   glycine [mitochondria] + H+ [mitochondria] + lipoylprotein [mitochondria] + 3.0899e-07 prot_P09622 [extracellular] + 3.0899e-07 prot_P23378 [extracellular] + 3.0899e-07 prot_P23434 [extracellular] + 3.0899e-07 prot_P48728 [extracellular] → CO2 [mitochondria] + S-aminomethyldihydrolipoylprotein [mitochondria]
   Genes: DLD and GCSH and AMT and GLDC

109. (No1)
   S-aminomethyldihydrolipoylprotein [mitochondria] + THF [mitochondria] + 3.0899e-07 prot_P09622 [extracellular] + 3.0899e-07 prot_P23378 [extracellular] + 3.0899e-07 prot_P23434 [extracellular] + 3.0899e-07 prot_P48728 [extracellular] → 5,10-methylene-THF [mitochondria] + dihydrolipoylprotein [mitochondria] + H+ [mitochondria] + NH3 [mitochondria]
   Genes: DLD and GCSH and AMT and GLDC

110. (reversible) (No1)
   dihydrolipoylprotein [mitochondria] + NAD+ [mitochondria] + 4.8393e-07 prot_P09622 [extracellular] + 4.8393e-07 prot_P23378 [extracellular] + 4.8393e-07 prot_P23434 [extracellular] + 4.8393e-07 prot_P48728 [extracellular] → H+ [mitochondria] + lipoylprotein [mitochondria] + NADH [mitochondria]
   Genes: DLD and GCSH and AMT and GLDC

111. (No1)
   H+ [mitochondria] + lipoylprotein [mitochondria] + NADH [mitochondria] + 8.1699e-07 prot_P09622 [extracellular] + 8.1699e-07 prot_P23378 [extracellular] + 8.1699e-07 prot_P23434 [extracellular] + 8.1699e-07 prot_P48728 [extracellular] → dihydrolipoylprotein [mitochondria] + NAD+ [mitochondria]
   Genes: DLD and GCSH and AMT and GLDC

112. Formation of Propionyl-Glycine (No1)
   glycine [mitochondria] + propanoyl-CoA [mitochondria] + 8.6806e-05 prot_Q6IB77 [extracellular] → CoA [mitochondria] + H+ [mitochondria] + Propionyl-Glycine [mitochondria]
   Genes: GLYAT

113. Formation of Propionyl-Glycine (reversible) (No1)
   CoA [mitochondria] + H+ [mitochondria] + Propionyl-Glycine [mitochondria] + 2.1411e-05 prot_Q6IB77 [extracellular] → glycine [mitochondria] + propanoyl-CoA [mitochondria]
   Genes: GLYAT

114. (reversible) (arm)
   glycine + isobutyryl-CoA → pmet_HMR_3750_REV  (mitochondria)
   Genes: GLYAT or GLYATL2 or GLYATL1

115. (reversible) (No1)
   8.6806e-05 prot_Q6IB77 [extracellular] + pmet_HMR_3750_REV [mitochondria] → CoA [mitochondria] + H+ [mitochondria] + isobutyrylglycine [mitochondria]
   Genes: GLYAT

116. (reversible) (No2)
   8.6806e-05 prot_Q8WU03 [extracellular] + pmet_HMR_3750_REV [mitochondria] → CoA [mitochondria] + H+ [mitochondria] + isobutyrylglycine [mitochondria]
   Genes: GLYATL2

117. (reversible) (No3)
   8.6806e-05 prot_Q969I3 [extracellular] + pmet_HMR_3750_REV [mitochondria] → CoA [mitochondria] + H+ [mitochondria] + isobutyrylglycine [mitochondria]
   Genes: GLYATL1

118. (reversible) (arm)
   glycine + isovaleryl-CoA → pmet_HMR_3771_REV  (mitochondria)
   Genes: GLYAT or GLYATL2 or GLYATL1

119. (reversible) (No1)
   8.6806e-05 prot_Q6IB77 [extracellular] + pmet_HMR_3771_REV [mitochondria] → CoA [mitochondria] + H+ [mitochondria] + isovalerylglycine [mitochondria]
   Genes: GLYAT

120. (arm)
   CoA + H+ + isovalerylglycine → pmet_HMR_3771  (mitochondria)
   Genes: GLYAT or GLYATL2 or GLYATL1

121. (No1)
   2.1411e-05 prot_Q6IB77 [extracellular] + pmet_HMR_3771 [mitochondria] → glycine [mitochondria] + isovaleryl-CoA [mitochondria]
   Genes: GLYAT

122. (reversible) (arm)
   3-methylcrotonyl-CoA + glycine → pmet_HMR_3772_REV  (mitochondria)
   Genes: GLYAT or GLYATL2 or GLYATL1

123. (reversible) (No1)
   8.6806e-05 prot_Q6IB77 [extracellular] + pmet_HMR_3772_REV [mitochondria] → 3-methylcrotonoylglycine [mitochondria] + CoA [mitochondria] + H+ [mitochondria]
   Genes: GLYAT

124. (arm)
   3-methylcrotonoylglycine + CoA + H+ → pmet_HMR_3772  (mitochondria)
   Genes: GLYAT or GLYATL2 or GLYATL1

125. (No1)
   2.1411e-05 prot_Q6IB77 [extracellular] + pmet_HMR_3772 [mitochondria] → 3-methylcrotonyl-CoA [mitochondria] + glycine [mitochondria]
   Genes: GLYAT

126. (No1)
   3-methylcrotonyl-CoA [mitochondria] + FADH2 [mitochondria] + 6.825e-06 prot_P45954 [extracellular] → FAD [mitochondria] + isovaleryl-CoA [mitochondria]
   Genes: ACADSB

127. (reversible) (No1)
   FAD [mitochondria] + isovaleryl-CoA [mitochondria] + 2.7778e-05 prot_P45954 [extracellular] → 3-methylcrotonyl-CoA [mitochondria] + FADH2 [mitochondria]
   Genes: ACADSB

128. (reversible) (No1)
   acetyl-CoA [mitochondria] + glycine [mitochondria] + 1.5874e-05 prot_O75600 [extracellular] → CoA [mitochondria] + L-2-amino-3-oxobutanoic acid [mitochondria]
   Genes: GCAT

129. (No1)
   CoA [mitochondria] + L-2-amino-3-oxobutanoic acid [mitochondria] + 1.5874e-05 prot_O75600 [extracellular] → acetyl-CoA [mitochondria] + glycine [mitochondria]
   Genes: GCAT

130. (reversible) (No1)
   acetyl-CoA [mitochondria] + alanine [mitochondria] + 7.2117e-05 prot_Q8N159 [extracellular] → CoA [mitochondria] + H+ [mitochondria] + N-acetyl-L-alanine [mitochondria]
   Genes: NAGS

131. (No1)
   CoA [mitochondria] + H+ [mitochondria] + N-acetyl-L-alanine [mitochondria] + 7.2117e-05 prot_Q8N159 [extracellular] → acetyl-CoA [mitochondria] + alanine [mitochondria]
   Genes: NAGS

132. (arm)
   alanine + glyoxalate → pmet_HMR_4788  (mitochondria)
   Genes: AGXT2 or AGXT

133. (No1)
   6.1728e-06 prot_Q9BYV1 [extracellular] + pmet_HMR_4788 [mitochondria] → glycine [mitochondria] + pyruvate [mitochondria]
   Genes: AGXT2

134. (reversible) (arm)
   glycine + succinyl-CoA → pmet_HMR_3939_REV  (mitochondria)
   Genes: ALAS1 or ALAS2 or CPNE7

135. (reversible) (No1)
   0.00030193 prot_P13196 [extracellular] + pmet_HMR_3939_REV [mitochondria] → 2-amino-3-oxoadipate [mitochondria] + CoA [mitochondria]
   Genes: ALAS1

136. (arm)
   2-amino-3-oxoadipate + CoA → pmet_HMR_3939  (mitochondria)
   Genes: ALAS1 or ALAS2 or CPNE7

137. (No1)
   pmet_HMR_3939 [mitochondria] + 0.00030193 prot_P13196 [extracellular] → glycine [mitochondria] + succinyl-CoA [mitochondria]
   Genes: ALAS1

138. (No2)
   pmet_HMR_3939 [mitochondria] + 0.00030193 prot_P22557 [extracellular] → glycine [mitochondria] + succinyl-CoA [mitochondria]
   Genes: ALAS2

139. (No3)
   pmet_HMR_3939 [mitochondria] + 0.00030193 prot_Q9UBL6 [extracellular] → glycine [mitochondria] + succinyl-CoA [mitochondria]
   Genes: CPNE7

140. (reversible) (No2)
   0.00030193 prot_P22557 [extracellular] + pmet_HMR_3939_REV [mitochondria] → 2-amino-3-oxoadipate [mitochondria] + CoA [mitochondria]
   Genes: ALAS2

141. (reversible) (No3)
   0.00030193 prot_Q9UBL6 [extracellular] + pmet_HMR_3939_REV [mitochondria] → 2-amino-3-oxoadipate [mitochondria] + CoA [mitochondria]
   Genes: CPNE7

142. (No2)
   2.1204e-06 prot_P21549 [extracellular] + pmet_HMR_4788 [mitochondria] → glycine [mitochondria] + pyruvate [mitochondria]
   Genes: AGXT

143. (No2)
   2.1411e-05 prot_Q8WU03 [extracellular] + pmet_HMR_3772 [mitochondria] → 3-methylcrotonyl-CoA [mitochondria] + glycine [mitochondria]
   Genes: GLYATL2

144. (No3)
   9.4162e-06 prot_Q969I3 [extracellular] + pmet_HMR_3772 [mitochondria] → 3-methylcrotonyl-CoA [mitochondria] + glycine [mitochondria]
   Genes: GLYATL1

145. (reversible) (No2)
   8.6806e-05 prot_Q8WU03 [extracellular] + pmet_HMR_3772_REV [mitochondria] → 3-methylcrotonoylglycine [mitochondria] + CoA [mitochondria] + H+ [mitochondria]
   Genes: GLYATL2

146. (reversible) (No3)
   8.6806e-05 prot_Q969I3 [extracellular] + pmet_HMR_3772_REV [mitochondria] → 3-methylcrotonoylglycine [mitochondria] + CoA [mitochondria] + H+ [mitochondria]
   Genes: GLYATL1

147. (No2)
   2.1411e-05 prot_Q8WU03 [extracellular] + pmet_HMR_3771 [mitochondria] → glycine [mitochondria] + isovaleryl-CoA [mitochondria]
   Genes: GLYATL2

148. (No3)
   9.4162e-06 prot_Q969I3 [extracellular] + pmet_HMR_3771 [mitochondria] → glycine [mitochondria] + isovaleryl-CoA [mitochondria]
   Genes: GLYATL1

149. (reversible) (No2)
   8.6806e-05 prot_Q8WU03 [extracellular] + pmet_HMR_3771_REV [mitochondria] → CoA [mitochondria] + H+ [mitochondria] + isovalerylglycine [mitochondria]
   Genes: GLYATL2

150. (reversible) (No3)
   8.6806e-05 prot_Q969I3 [extracellular] + pmet_HMR_3771_REV [mitochondria] → CoA [mitochondria] + H+ [mitochondria] + isovalerylglycine [mitochondria]
   Genes: GLYATL1

151. (reversible) (No1)
   FADH2 [mitochondria] + tiglyl-CoA [mitochondria] + 6.825e-06 prot_P45954 [extracellular] → 2-methylbutyryl-CoA [mitochondria] + FAD [mitochondria]
   Genes: ACADSB

152. (reversible) (No2)
   2.1411e-05 prot_Q8WU03 [extracellular] + pmet_HMR_3782_REV [mitochondria] → 2-methylbutyryl-CoA [mitochondria] + glycine [mitochondria]
   Genes: GLYATL2

153. (reversible) (No3)
   9.4162e-06 prot_Q969I3 [extracellular] + pmet_HMR_3782_REV [mitochondria] → 2-methylbutyryl-CoA [mitochondria] + glycine [mitochondria]
   Genes: GLYATL1

154. (No2)
   8.6806e-05 prot_Q8WU03 [extracellular] + pmet_HMR_3782 [mitochondria] → 2-methylbutyrylglycine [mitochondria] + CoA [mitochondria] + H+ [mitochondria]
   Genes: GLYATL2

155. (No3)
   8.6806e-05 prot_Q969I3 [extracellular] + pmet_HMR_3782 [mitochondria] → 2-methylbutyrylglycine [mitochondria] + CoA [mitochondria] + H+ [mitochondria]
   Genes: GLYATL1

156. (reversible) (No1)
   FAD [mitochondria] + isobutyryl-CoA [mitochondria] + 6.825e-06 prot_P45954 [extracellular] → FADH2 [mitochondria] + methacrylyl-CoA [mitochondria]
   Genes: ACADSB

157. (No1)
   FADH2 [mitochondria] + methacrylyl-CoA [mitochondria] + 6.825e-06 prot_P45954 [extracellular] → FAD [mitochondria] + isobutyryl-CoA [mitochondria]
   Genes: ACADSB

158. (No2)
   pmet_HMR_3750 [mitochondria] + 2.1411e-05 prot_Q8WU03 [extracellular] → glycine [mitochondria] + isobutyryl-CoA [mitochondria]
   Genes: GLYATL2

159. (No3)
   pmet_HMR_3750 [mitochondria] + 9.4162e-06 prot_Q969I3 [extracellular] → glycine [mitochondria] + isobutyryl-CoA [mitochondria]
   Genes: GLYATL1

160. (arm)
   ATP + creatine → pmet_HMR_4584  (cytosol)
   Genes: CKM or CKMT2 or CKB or CKMT1A or CKMT1B

161. (No1)
   6.6613e-07 prot_P06732 [extracellular] + pmet_HMR_4584 [cytosol] → ADP [cytosol] + creatine-phosphate [cytosol] + H+ [cytosol]
   Genes: CKM

162. (reversible) (arm)
   ADP + creatine-phosphate + H+ → pmet_HMR_4584_REV  (cytosol)
   Genes: CKM or CKMT2 or CKB or CKMT1A or CKMT1B

163. (reversible) (No1)
   5.7475e-07 prot_P06732 [extracellular] + pmet_HMR_4584_REV [cytosol] → ATP [cytosol] + creatine [cytosol]
   Genes: CKM

164. (reversible) (No2)
   5.7475e-07 prot_P17540 [extracellular] + pmet_HMR_4584_REV [cytosol] → ATP [cytosol] + creatine [cytosol]
   Genes: CKMT2

165. (reversible) (No3)
   5.7475e-07 prot_P12277 [extracellular] + pmet_HMR_4584_REV [cytosol] → ATP [cytosol] + creatine [cytosol]
   Genes: CKB

166. (reversible) (No4)
   5.7475e-07 prot_P12532 [extracellular] + pmet_HMR_4584_REV [cytosol] → ATP [cytosol] + creatine [cytosol]
   Genes: CKMT1A

167. (No2)
   6.6613e-07 prot_P17540 [extracellular] + pmet_HMR_4584 [cytosol] → ADP [cytosol] + creatine-phosphate [cytosol] + H+ [cytosol]
   Genes: CKMT2

168. (No3)
   6.6613e-07 prot_P12277 [extracellular] + pmet_HMR_4584 [cytosol] → ADP [cytosol] + creatine-phosphate [cytosol] + H+ [cytosol]
   Genes: CKB

169. (No4)
   6.6613e-07 prot_P12532 [extracellular] + pmet_HMR_4584 [cytosol] → ADP [cytosol] + creatine-phosphate [cytosol] + H+ [cytosol]
   Genes: CKMT1A

170. (No1)
   glyoxalate [cytosol] + H+ [cytosol] + NADPH [cytosol] + 3.3029e-06 prot_Q9UBQ7 [extracellular] → glycolate [cytosol] + NADP+ [cytosol]
   Genes: GRHPR

171. (arm)
   glycolate + O2 → pmet_HMR_7703  (cytosol)
   Genes: HAO1 or HAO2

172. (No1)
   pmet_HMR_7703 [cytosol] + 8.9031e-06 prot_Q9UJM8 [extracellular] → glyoxalate [cytosol] + H2O2 [cytosol]
   Genes: HAO1

173. (No2)
   pmet_HMR_7703 [cytosol] + 8.9031e-06 prot_Q9NYQ3 [extracellular] → glyoxalate [cytosol] + H2O2 [cytosol]
   Genes: HAO2

174. (reversible) (No1)
   glycolate [cytosol] + NADP+ [cytosol] + 4.1459e-06 prot_Q9UBQ7 [extracellular] → glyoxalate [cytosol] + H+ [cytosol] + NADPH [cytosol]
   Genes: GRHPR

Genes: THNSL1, GLYCTK, GLYAT, GLYATL2, GLYATL1, ACADSB, NAGS, PHGDH, UBAC2, PSAT1, VPS29, PSPH, SHMT1, GCAT, SARDH, PIPOX, AOC3, GRHPR, SDS, SDSL, SRR, GNMT, ALAS1, ALAS2, CPNE7, AGXT, ACY1, HYI, GATM, CKM, CKMT2, CKB, CKMT1A, CKMT1B, CHDH, ALDH7A1, BHMT2, BHMT, PDPR, DMGDH, AGXT2, DAO, SHMT2, GGT5, GGT1, GGTLC2, GGT7, ENSG00000133475, GGT6, GGTLC3, FPGS, GGH, DLD, GCSH, AMT, GLDC, HAO1, HAO2